One subsystem of modelSCE_HSA (edkerk/pcSecYeastSpecies), a genome-scale metabolic model of Saccharomyces cerevisiae S288C: 9745 reactions and 290 genes (part 39 of 40).
The model file names no subsystems; reactions are grouped by the subsystem or pathway that their identifiers have in BiGG, VMH, KEGG or MetaCyc, so a group may be only a fragment of its pathway.

9262. L-threonine transport
   H+ [cytoplasm] + L-threonine [cytoplasm] => H+ [extracellular] + L-threonine [extracellular]
   Genes: TAT1 [YBR069C]

9263. L-threonine transport
   H+ [extracellular] + L-threonine [extracellular] => H+ [cytoplasm] + L-threonine [cytoplasm]
   Genes: AGP1 [YCL025C]

9264. L-threonine transport
   H+ [cytoplasm] + L-threonine [cytoplasm] => H+ [extracellular] + L-threonine [extracellular]
   Genes: AGP1 [YCL025C]

9265. L-threonine transport
   H+ [extracellular] + L-threonine [extracellular] => H+ [cytoplasm] + L-threonine [cytoplasm]
   Genes: BAP3 [YDR046C]

9266. L-threonine transport
   H+ [cytoplasm] + L-threonine [cytoplasm] => H+ [extracellular] + L-threonine [extracellular]
   Genes: BAP3 [YDR046C]

9267. L-threonine transport
   H+ [extracellular] + L-threonine [extracellular] => H+ [cytoplasm] + L-threonine [cytoplasm]
   Genes: GNP1 [YDR508C]

9268. L-threonine transport
   H+ [cytoplasm] + L-threonine [cytoplasm] => H+ [extracellular] + L-threonine [extracellular]
   Genes: GNP1 [YDR508C]

9269. L-threonine transport
   H+ [extracellular] + L-threonine [extracellular] => H+ [cytoplasm] + L-threonine [cytoplasm]
   Genes: GAP1 [YKR039W]

9270. L-threonine transport
   H+ [cytoplasm] + L-threonine [cytoplasm] => H+ [extracellular] + L-threonine [extracellular]
   Genes: GAP1 [YKR039W]

9271. threonine transport
   L-threonine [cytoplasm] => L-threonine [mitochondrion]
   Genes: GNP1 [YDR508C]

9272. L-threonine transport, vacuoluar
   L-threonine [cytoplasm] <=> L-threonine [vacuole]

9273. L-tryptophan transport
   H+ [extracellular] + L-tryptophan [extracellular] => H+ [cytoplasm] + L-tryptophan [cytoplasm]
   Genes: BAP2 [YBR068C]

9274. L-tryptophan transport
   H+ [cytoplasm] + L-tryptophan [cytoplasm] => H+ [extracellular] + L-tryptophan [extracellular]
   Genes: BAP2 [YBR068C]

9275. L-tryptophan transport
   H+ [extracellular] + L-tryptophan [extracellular] => H+ [cytoplasm] + L-tryptophan [cytoplasm]
   Genes: TAT1 [YBR069C]

9276. L-tryptophan transport
   H+ [cytoplasm] + L-tryptophan [cytoplasm] => H+ [extracellular] + L-tryptophan [extracellular]
   Genes: TAT1 [YBR069C]

9277. L-tryptophan transport
   H+ [extracellular] + L-tryptophan [extracellular] => H+ [cytoplasm] + L-tryptophan [cytoplasm]
   Genes: BAP3 [YDR046C]

9278. L-tryptophan transport
   H+ [cytoplasm] + L-tryptophan [cytoplasm] => H+ [extracellular] + L-tryptophan [extracellular]
   Genes: BAP3 [YDR046C]

9279. L-tryptophan transport
   H+ [extracellular] + L-tryptophan [extracellular] => H+ [cytoplasm] + L-tryptophan [cytoplasm]
   Genes: GAP1 [YKR039W]

9280. L-tryptophan transport
   H+ [cytoplasm] + L-tryptophan [cytoplasm] => H+ [extracellular] + L-tryptophan [extracellular]
   Genes: GAP1 [YKR039W]

9281. L-tryptophan transport
   H+ [extracellular] + L-tryptophan [extracellular] => H+ [cytoplasm] + L-tryptophan [cytoplasm]
   Genes: TAT2 [YOL020W]

9282. L-tryptophan transport
   H+ [cytoplasm] + L-tryptophan [cytoplasm] => H+ [extracellular] + L-tryptophan [extracellular]
   Genes: TAT2 [YOL020W]

9283. tryptophan transport
   L-tryptophan [cytoplasm] => L-tryptophan [mitochondrion]

9284. L-tyrosine transport
   L-tyrosine [vacuole] => L-tyrosine [cytoplasm]
   Genes: ATG22 [YCL038C]

9285. L-tyrosine transport
   L-tyrosine [cytoplasm] => L-tyrosine [vacuole]
   Genes: ATG22 [YCL038C]

9286. L-tyrosine transport
   H+ [vacuole] + L-tyrosine [vacuole] => H+ [cytoplasm] + L-tyrosine [cytoplasm]
   Genes: AVT3 [YKL146W]

9287. L-tyrosine transport
   L-tyrosine [cytoplasm] + H+ [vacuole] => H+ [cytoplasm] + L-tyrosine [vacuole]
   Genes: VBA2 [YBR293W]

9288. L-tyrosine transport
   H+ [vacuole] + L-tyrosine [vacuole] => H+ [cytoplasm] + L-tyrosine [cytoplasm]
   Genes: AVT4 [YNL101W]

9289. L-tyrosine transport
   L-tyrosine [cytoplasm] + H+ [vacuole] => H+ [cytoplasm] + L-tyrosine [vacuole]
   Genes: AVT1 [YJR001W]

9290. L-tyrosine transport
   H+ [cytoplasm] + L-tyrosine [cytoplasm] => H+ [extracellular] + L-tyrosine [extracellular]
   Genes: BAP2 [YBR068C]

9291. L-tyrosine transport
   H+ [extracellular] + L-tyrosine [extracellular] => H+ [cytoplasm] + L-tyrosine [cytoplasm]
   Genes: BAP2 [YBR068C]

9292. L-tyrosine transport
   H+ [cytoplasm] + L-tyrosine [cytoplasm] => H+ [extracellular] + L-tyrosine [extracellular]
   Genes: TAT1 [YBR069C]

9293. L-tyrosine transport
   H+ [extracellular] + L-tyrosine [extracellular] => H+ [cytoplasm] + L-tyrosine [cytoplasm]
   Genes: TAT1 [YBR069C]

9294. L-tyrosine transport
   H+ [cytoplasm] + L-tyrosine [cytoplasm] => H+ [extracellular] + L-tyrosine [extracellular]
   Genes: AGP1 [YCL025C]

9295. L-tyrosine transport
   H+ [extracellular] + L-tyrosine [extracellular] => H+ [cytoplasm] + L-tyrosine [cytoplasm]
   Genes: AGP1 [YCL025C]

9296. L-tyrosine transport
   H+ [cytoplasm] + L-tyrosine [cytoplasm] => H+ [extracellular] + L-tyrosine [extracellular]
   Genes: BAP3 [YDR046C]

9297. L-tyrosine transport
   H+ [extracellular] + L-tyrosine [extracellular] => H+ [cytoplasm] + L-tyrosine [cytoplasm]
   Genes: BAP3 [YDR046C]

9298. L-tyrosine transport
   H+ [cytoplasm] + L-tyrosine [cytoplasm] => H+ [extracellular] + L-tyrosine [extracellular]
   Genes: GAP1 [YKR039W]

9299. L-tyrosine transport
   H+ [extracellular] + L-tyrosine [extracellular] => H+ [cytoplasm] + L-tyrosine [cytoplasm]
   Genes: GAP1 [YKR039W]

9300. L-tyrosine transport
   H+ [cytoplasm] + L-tyrosine [cytoplasm] => H+ [extracellular] + L-tyrosine [extracellular]
   Genes: TAT2 [YOL020W]

9301. L-tyrosine transport
   H+ [extracellular] + L-tyrosine [extracellular] => H+ [cytoplasm] + L-tyrosine [cytoplasm]
   Genes: TAT2 [YOL020W]

9302. tyrosine transport
   L-tyrosine [cytoplasm] => L-tyrosine [mitochondrion]

9303. tyrosine transport
   L-tyrosine [cytoplasm] <=> L-tyrosine [peroxisome]

9304. L-valine transport
   H+ [extracellular] + L-valine [extracellular] => H+ [cytoplasm] + L-valine [cytoplasm]
   Genes: BAP2 [YBR068C]

9305. L-valine transport
   H+ [cytoplasm] + L-valine [cytoplasm] => H+ [extracellular] + L-valine [extracellular]
   Genes: BAP2 [YBR068C]

9306. L-valine transport
   H+ [extracellular] + L-valine [extracellular] => H+ [cytoplasm] + L-valine [cytoplasm]
   Genes: TAT1 [YBR069C]

9307. L-valine transport
   H+ [cytoplasm] + L-valine [cytoplasm] => H+ [extracellular] + L-valine [extracellular]
   Genes: TAT1 [YBR069C]

9308. L-valine transport
   H+ [extracellular] + L-valine [extracellular] => H+ [cytoplasm] + L-valine [cytoplasm]
   Genes: AGP1 [YCL025C]

9309. L-valine transport
   H+ [cytoplasm] + L-valine [cytoplasm] => H+ [extracellular] + L-valine [extracellular]
   Genes: AGP1 [YCL025C]

9310. L-valine transport
   H+ [extracellular] + L-valine [extracellular] => H+ [cytoplasm] + L-valine [cytoplasm]
   Genes: BAP3 [YDR046C]

9311. L-valine transport
   H+ [cytoplasm] + L-valine [cytoplasm] => H+ [extracellular] + L-valine [extracellular]
   Genes: BAP3 [YDR046C]

9312. L-valine transport
   H+ [extracellular] + L-valine [extracellular] => H+ [cytoplasm] + L-valine [cytoplasm]
   Genes: GAP1 [YKR039W]

9313. L-valine transport
   H+ [cytoplasm] + L-valine [cytoplasm] => H+ [extracellular] + L-valine [extracellular]
   Genes: GAP1 [YKR039W]

9314. valine transport
   L-valine [cytoplasm] <=> L-valine [mitochondrion]

9315. lanosterol transport
   lanosterol [extracellular] => lanosterol [cytoplasm]
   Genes: PDR11 [YIL013C]

9316. lanosterol transport
   lanosterol [cytoplasm] => lanosterol [extracellular]
   Genes: PDR11 [YIL013C]

9317. lanosterol transport
   lanosterol [extracellular] => lanosterol [cytoplasm]
   Genes: AUS1 [YOR011W]

9318. lanosterol transport
   lanosterol [cytoplasm] => lanosterol [extracellular]
   Genes: AUS1 [YOR011W]

9319. lanosterol transport, cytoplasm-ER membrane
   lanosterol [cytoplasm] <=> lanosterol [endoplasmic reticulum membrane]

9320. lanosterol transport, ER membrane-lipid particle
   lanosterol [endoplasmic reticulum membrane] <=> lanosterol [lipid particle]

9321. nicotinate transport
   nicotinate [extracellular] => nicotinate [cytoplasm]
   Genes: TNA1 [YGR260W]

9322. nicotinate transport
   nicotinate [cytoplasm] => nicotinate [extracellular]
   Genes: TNA1 [YGR260W]

9323. nicotinate transport
   H+ [cytoplasm] + nicotinate [cytoplasm] <=> H+ [mitochondrion] + nicotinate [mitochondrion]

9324. pantothenate transport
   H+ [extracellular] + (R)-pantothenate [extracellular] => H+ [cytoplasm] + (R)-pantothenate [cytoplasm]
   Genes: FEN2 [YCR028C]

9325. pantothenate transport
   H+ [cytoplasm] + (R)-pantothenate [cytoplasm] => H+ [extracellular] + (R)-pantothenate [extracellular]
   Genes: FEN2 [YCR028C]

9326. potassium transport
   H+ [extracellular] + potassium [extracellular] => H+ [cytoplasm] + potassium [cytoplasm]
   Genes: NHX1 [YDR456W]

9327. potassium transport
   H+ [cytoplasm] + potassium [cytoplasm] => H+ [extracellular] + potassium [extracellular]
   Genes: NHX1 [YDR456W]

9328. potassium transport
   H+ [extracellular] + potassium [extracellular] => H+ [cytoplasm] + potassium [cytoplasm]
   Genes: TRK1 [YJL129C]

9329. potassium transport
   H+ [cytoplasm] + potassium [cytoplasm] => H+ [extracellular] + potassium [extracellular]
   Genes: TRK1 [YJL129C]

9330. Vacuolar cation-chloride cotransporter 1 (Vacuolar homolog of CCC family protein 1)
   potassium [cytoplasm] + sodium [cytoplasm] + chloride [cytoplasm] => sodium [vacuole] + potassium [vacuole] + chloride [vacuole]
   Genes: VHC1 [YBR235W]

9331. Vacuolar cation-chloride cotransporter 1 (Vacuolar homolog of CCC family protein 1)
   sodium [vacuole] + potassium [vacuole] + chloride [vacuole] => potassium [cytoplasm] + sodium [cytoplasm] + chloride [cytoplasm]
   Genes: VHC1 [YBR235W]

9332. Anion/proton exchange transporter GEF1 (CLC protein GEF1) (ClC-A) (ClC-Y1) (Voltage-gated chloride channel) [Cleaved into: GEF1 N-terminal; GEF1 C-terminal]
   chloride [cytoplasm] => chloride [Golgi]
   Genes: GEF1 [YJR040W]

9333. Anion/proton exchange transporter GEF1 (CLC protein GEF1) (ClC-A) (ClC-Y1) (Voltage-gated chloride channel) [Cleaved into: GEF1 N-terminal; GEF1 C-terminal]
   chloride [Golgi] => chloride [cytoplasm]
   Genes: GEF1 [YJR040W]

9334. chloride transport
   chloride [cytoplasm] => chloride [extracellular]
   Genes: BOR1 [YNL275W]

9335. chloride transport
   chloride [extracellular] => chloride [cytoplasm]
   Genes: BOR1 [YNL275W]

9336. putrescine excretion
   putrescine [cytoplasm] => putrescine [extracellular]
   Genes: TPO5 [YKL174C] Closed in the default model.

9337. putrescine transport
   H+ [cytoplasm] + putrescine [extracellular] => H+ [extracellular] + putrescine [cytoplasm]
   Genes: TPO1 [YLL028W]

9338. putrescine transport
   H+ [extracellular] + putrescine [cytoplasm] => H+ [cytoplasm] + putrescine [extracellular]
   Genes: TPO1 [YLL028W]

9339. putrescine transport
   H+ [cytoplasm] + putrescine [extracellular] => H+ [extracellular] + putrescine [cytoplasm]
   Genes: TPO4 [YOR273C]

9340. putrescine transport
   H+ [extracellular] + putrescine [cytoplasm] => H+ [cytoplasm] + putrescine [extracellular]
   Genes: TPO4 [YOR273C]

9341. putrescine transport
   putrescine [cytoplasm] + H+ [vacuole] => H+ [cytoplasm] + putrescine [vacuole]
   Genes: TPO1 [YLL028W]

9342. putrescine transport
   H+ [cytoplasm] + putrescine [vacuole] => putrescine [cytoplasm] + H+ [vacuole]
   Genes: TPO1 [YLL028W]

9343. putrescine transport
   putrescine [cytoplasm] + H+ [vacuole] => H+ [cytoplasm] + putrescine [vacuole]
   Genes: TPO4 [YOR273C]

9344. putrescine transport
   H+ [cytoplasm] + putrescine [vacuole] => putrescine [cytoplasm] + H+ [vacuole]
   Genes: TPO4 [YOR273C]

9345. pyridoxine symport
   H+ [extracellular] + pyridoxine [extracellular] => H+ [cytoplasm] + pyridoxine [cytoplasm]
   Genes: TPN1 [YGL186C]

9346. pyridoxine symport
   H+ [cytoplasm] + pyridoxine [cytoplasm] => H+ [extracellular] + pyridoxine [extracellular]
   Genes: TPN1 [YGL186C]

9347. spermidine excretion
   spermidine [cytoplasm] => spermidine [extracellular]
   Genes: TPO5 [YKL174C] Closed in the default model.

9348. spermidine transport
   H+ [cytoplasm] + spermidine [extracellular] => H+ [extracellular] + spermidine [cytoplasm]
   Genes: AGP2 [YBR132C]

9349. spermidine transport
   H+ [extracellular] + spermidine [cytoplasm] => H+ [cytoplasm] + spermidine [extracellular]
   Genes: AGP2 [YBR132C]

9350. spermidine transport
   H+ [cytoplasm] + spermidine [extracellular] => H+ [extracellular] + spermidine [cytoplasm]
   Genes: DUR3 [YHL016C]

9351. spermidine transport
   H+ [extracellular] + spermidine [cytoplasm] => H+ [cytoplasm] + spermidine [extracellular]
   Genes: DUR3 [YHL016C]

9352. spermidine transport
   H+ [cytoplasm] + spermidine [extracellular] => H+ [extracellular] + spermidine [cytoplasm]
   Genes: GAP1 [YKR039W]

9353. spermidine transport
   H+ [extracellular] + spermidine [cytoplasm] => H+ [cytoplasm] + spermidine [extracellular]
   Genes: GAP1 [YKR039W]

9354. spermidine transport
   H+ [cytoplasm] + spermidine [extracellular] => H+ [extracellular] + spermidine [cytoplasm]
   Genes: TPO1 [YLL028W]

9355. spermidine transport
   H+ [extracellular] + spermidine [cytoplasm] => H+ [cytoplasm] + spermidine [extracellular]
   Genes: TPO1 [YLL028W]

9356. spermidine transport
   H+ [cytoplasm] + spermidine [extracellular] => H+ [extracellular] + spermidine [cytoplasm]
   Genes: TPO4 [YOR273C]

9357. spermidine transport
   H+ [extracellular] + spermidine [cytoplasm] => H+ [cytoplasm] + spermidine [extracellular]
   Genes: TPO4 [YOR273C]

9358. spermidine transport
   H+ [cytoplasm] + spermidine [extracellular] => H+ [extracellular] + spermidine [cytoplasm]
   Genes: SAM3 [YPL274W]

9359. spermidine transport
   H+ [extracellular] + spermidine [cytoplasm] => H+ [cytoplasm] + spermidine [extracellular]
   Genes: SAM3 [YPL274W]

9360. spermidine transport
   spermidine [cytoplasm] + H+ [vacuole] => H+ [cytoplasm] + spermidine [vacuole]
   Genes: TPO1 [YLL028W]

9361. spermidine transport
   H+ [cytoplasm] + spermidine [vacuole] => spermidine [cytoplasm] + H+ [vacuole]
   Genes: TPO1 [YLL028W]

9362. spermidine transport
   spermidine [cytoplasm] + H+ [vacuole] => H+ [cytoplasm] + spermidine [vacuole]
   Genes: TPO4 [YOR273C]

9363. spermidine transport
   H+ [cytoplasm] + spermidine [vacuole] => spermidine [cytoplasm] + H+ [vacuole]
   Genes: TPO4 [YOR273C]

9364. spermine transport
   H+ [cytoplasm] + spermine [extracellular] => H+ [extracellular] + spermine [cytoplasm]
   Genes: TPO2 [YGR138C]

9365. spermine transport
   H+ [extracellular] + spermine [cytoplasm] => H+ [cytoplasm] + spermine [extracellular]
   Genes: TPO2 [YGR138C]

9366. spermine transport
   H+ [cytoplasm] + spermine [extracellular] => H+ [extracellular] + spermine [cytoplasm]
   Genes: TPO1 [YLL028W]

9367. spermine transport
   H+ [extracellular] + spermine [cytoplasm] => H+ [cytoplasm] + spermine [extracellular]
   Genes: TPO1 [YLL028W]

9368. spermine transport
   H+ [cytoplasm] + spermine [extracellular] => H+ [extracellular] + spermine [cytoplasm]
   Genes: TPO4 [YOR273C]

9369. spermine transport
   H+ [extracellular] + spermine [cytoplasm] => H+ [cytoplasm] + spermine [extracellular]
   Genes: TPO4 [YOR273C]

9370. spermine transport
   H+ [cytoplasm] + spermine [extracellular] => H+ [extracellular] + spermine [cytoplasm]
   Genes: TPO3 [YPR156C]

9371. spermine transport
   H+ [extracellular] + spermine [cytoplasm] => H+ [cytoplasm] + spermine [extracellular]
   Genes: TPO3 [YPR156C]

9372. spermine transport
   spermine [cytoplasm] + H+ [vacuole] => H+ [cytoplasm] + spermine [vacuole]
   Genes: TPO2 [YGR138C]

9373. spermine transport
   H+ [cytoplasm] + spermine [vacuole] => spermine [cytoplasm] + H+ [vacuole]
   Genes: TPO2 [YGR138C]

9374. spermine transport
   spermine [cytoplasm] + H+ [vacuole] => H+ [cytoplasm] + spermine [vacuole]
   Genes: TPO1 [YLL028W]

9375. spermine transport
   H+ [cytoplasm] + spermine [vacuole] => spermine [cytoplasm] + H+ [vacuole]
   Genes: TPO1 [YLL028W]

9376. spermine transport
   spermine [cytoplasm] + H+ [vacuole] => H+ [cytoplasm] + spermine [vacuole]
   Genes: TPO4 [YOR273C]

9377. spermine transport
   H+ [cytoplasm] + spermine [vacuole] => spermine [cytoplasm] + H+ [vacuole]
   Genes: TPO4 [YOR273C]

9378. spermine transport
   spermine [cytoplasm] + H+ [vacuole] => H+ [cytoplasm] + spermine [vacuole]
   Genes: TPO3 [YPR156C]

9379. spermine transport
   H+ [cytoplasm] + spermine [vacuole] => spermine [cytoplasm] + H+ [vacuole]
   Genes: TPO3 [YPR156C]

9380. urea transport
   2 H+ [extracellular] + urea [extracellular] => 2 H+ [cytoplasm] + urea [cytoplasm]
   Genes: DUR3 [YHL016C]

9381. urea transport
   2 H+ [cytoplasm] + urea [cytoplasm] => 2 H+ [extracellular] + urea [extracellular]
   Genes: DUR3 [YHL016C]

9382. zymosterol transport
   zymosterol [extracellular] => zymosterol [cell envelope]
   Genes: PDR11 [YIL013C]

9383. zymosterol transport
   zymosterol [cell envelope] => zymosterol [extracellular]
   Genes: PDR11 [YIL013C]

9384. zymosterol transport
   zymosterol [extracellular] => zymosterol [cell envelope]
   Genes: AUS1 [YOR011W]

9385. zymosterol transport
   zymosterol [cell envelope] => zymosterol [extracellular]
   Genes: AUS1 [YOR011W]

9386. zymosterol transport
   zymosterol [cell envelope] => zymosterol [cytoplasm]
   Genes: PDR11 [YIL013C]

9387. zymosterol transport
   zymosterol [cytoplasm] => zymosterol [cell envelope]
   Genes: PDR11 [YIL013C]

9388. zymosterol transport
   zymosterol [cell envelope] => zymosterol [cytoplasm]
   Genes: AUS1 [YOR011W]

9389. zymosterol transport
   zymosterol [cytoplasm] => zymosterol [cell envelope]
   Genes: AUS1 [YOR011W]

9390. zymosterol transport, cytoplasm-ER membrane
   zymosterol [cytoplasm] <=> zymosterol [endoplasmic reticulum membrane]

9391. zymosterol transport, ER membrane-lipid particle
   zymosterol [endoplasmic reticulum membrane] <=> zymosterol [lipid particle]

9392. 2-isopropylmalate transport
   2-isopropylmalate [cytoplasm] <=> 2-isopropylmalate [extracellular]

9393. 2-isopropylmalate transport
   2-isopropylmalate [cytoplasm] => 2-isopropylmalate [mitochondrion]
   Genes: OAC1 [YKL120W]

9394. 2-isopropylmalate transport
   2-isopropylmalate [mitochondrion] => 2-isopropylmalate [cytoplasm]
   Genes: OAC1 [YKL120W]

9395. D-arabinose transport
   D-arabinose [extracellular] => D-arabinose [cytoplasm]
   Genes: HXT7 [YDR342C]

9396. D-arabinose transport
   D-arabinose [cytoplasm] => D-arabinose [extracellular]
   Genes: HXT7 [YDR342C]

9397. D-arabinose transport
   D-arabinose [extracellular] => D-arabinose [cytoplasm]
   Genes: HXT4 [YHR092C]

9398. D-arabinose transport
   D-arabinose [cytoplasm] => D-arabinose [extracellular]
   Genes: HXT4 [YHR092C]

9399. D-sorbitol transport
   D-glucitol [extracellular] => D-glucitol [cytoplasm]
   Genes: HXT15 [YDL245C]

9400. D-sorbitol transport
   D-glucitol [cytoplasm] => D-glucitol [extracellular]
   Genes: HXT15 [YDL245C]

9401. D-sorbitol transport
   D-glucitol [extracellular] => D-glucitol [cytoplasm]
   Genes: HXT13 [YEL069C]

9402. D-sorbitol transport
   D-glucitol [cytoplasm] => D-glucitol [extracellular]
   Genes: HXT13 [YEL069C]

9403. D-sorbitol transport
   D-glucitol [extracellular] => D-glucitol [cytoplasm]
   Genes: HXT16 [YJR158W]

9404. D-sorbitol transport
   D-glucitol [cytoplasm] => D-glucitol [extracellular]
   Genes: HXT16 [YJR158W]

9405. D-sorbitol transport
   D-glucitol [extracellular] => D-glucitol [cytoplasm]
   Genes: HXT17 [YNR072W]

9406. D-sorbitol transport
   D-glucitol [cytoplasm] => D-glucitol [extracellular]
   Genes: HXT17 [YNR072W]

9407. D-xylose transport
   D-xylose [extracellular] => D-xylose [cytoplasm]
   Genes: HXT4 [YHR092C]

9408. D-xylose transport
   D-xylose [cytoplasm] => D-xylose [extracellular]
   Genes: HXT4 [YHR092C]

9409. glyoxylate transport
   glyoxylate [cytoplasm] => glyoxylate [extracellular]
   Genes: AQR1 [YNL065W]

9410. glyoxylate transport
   glyoxylate [extracellular] => glyoxylate [cytoplasm]
   Genes: AQR1 [YNL065W]

9411. glyoxylate transport
   glyoxylate [cytoplasm] <=> glyoxylate [peroxisome]

9412. L-arabinoase transport
   L-arabinose [extracellular] => L-arabinose [cytoplasm]
   Genes: HXT7 [YDR342C]

9413. L-arabinoase transport
   L-arabinose [cytoplasm] => L-arabinose [extracellular]
   Genes: HXT7 [YDR342C]

9414. L-arabinoase transport
   L-arabinose [extracellular] => L-arabinose [cytoplasm]
   Genes: HXT4 [YHR092C]

9415. L-arabinoase transport
   L-arabinose [cytoplasm] => L-arabinose [extracellular]
   Genes: HXT4 [YHR092C]

9416. L-sorbitol transport
   L-glucitol [extracellular] => L-glucitol [cytoplasm]
   Genes: HXT15 [YDL245C]

9417. L-sorbitol transport
   L-glucitol [cytoplasm] => L-glucitol [extracellular]
   Genes: HXT15 [YDL245C]

9418. L-sorbitol transport
   L-glucitol [extracellular] => L-glucitol [cytoplasm]
   Genes: HXT13 [YEL069C]

9419. L-sorbitol transport
   L-glucitol [cytoplasm] => L-glucitol [extracellular]
   Genes: HXT13 [YEL069C]

9420. L-sorbitol transport
   L-glucitol [extracellular] => L-glucitol [cytoplasm]
   Genes: HXT16 [YJR158W]

9421. L-sorbitol transport
   L-glucitol [cytoplasm] => L-glucitol [extracellular]
   Genes: HXT16 [YJR158W]

9422. L-sorbitol transport
   L-glucitol [extracellular] => L-glucitol [cytoplasm]
   Genes: HXT17 [YNR072W]

9423. L-sorbitol transport
   L-glucitol [cytoplasm] => L-glucitol [extracellular]
   Genes: HXT17 [YNR072W]

9424. L-sorbose transport
   L-sorbose [extracellular] => L-sorbose [cytoplasm]
   Genes: HXT8 [YJL214W]

9425. L-sorbose transport
   L-sorbose [cytoplasm] => L-sorbose [extracellular]
   Genes: HXT8 [YJL214W]

9426. L-sorbose transport
   L-sorbose [extracellular] => L-sorbose [cytoplasm]
   Genes: HXT9 [YJL219W]

9427. L-sorbose transport
   L-sorbose [cytoplasm] => L-sorbose [extracellular]
   Genes: HXT9 [YJL219W]

9428. L-sorbose transport
   L-sorbose [extracellular] => L-sorbose [cytoplasm]
   Genes: HXT16 [YJR158W]

9429. L-sorbose transport
   L-sorbose [cytoplasm] => L-sorbose [extracellular]
   Genes: HXT16 [YJR158W]

9430. L-sorbose transport
   L-sorbose [extracellular] => L-sorbose [cytoplasm]
   Genes: HXT2 [YMR011W]

9431. L-sorbose transport
   L-sorbose [cytoplasm] => L-sorbose [extracellular]
   Genes: HXT2 [YMR011W]

9432. L-sorbose transport
   L-sorbose [extracellular] => L-sorbose [cytoplasm]
   Genes: HXT17 [YNR072W]

9433. L-sorbose transport
   L-sorbose [cytoplasm] => L-sorbose [extracellular]
   Genes: HXT17 [YNR072W]

9434. L-sorbose transport
   L-sorbose [extracellular] => L-sorbose [cytoplasm]
   Genes: HXT11 [YOL156W]

9435. L-sorbose transport
   L-sorbose [cytoplasm] => L-sorbose [extracellular]
   Genes: HXT11 [YOL156W]

9436. L-sorbose transport
   L-sorbose [extracellular] => L-sorbose [cytoplasm]
   Genes: HXT15 [YDL245C]

9437. L-sorbose transport
   L-sorbose [cytoplasm] => L-sorbose [extracellular]
   Genes: HXT15 [YDL245C]

9438. L-sorbose transport
   L-sorbose [extracellular] => L-sorbose [cytoplasm]
   Genes: HXT7 [YDR342C]

9439. L-sorbose transport
   L-sorbose [cytoplasm] => L-sorbose [extracellular]
   Genes: HXT7 [YDR342C]

9440. L-sorbose transport
   L-sorbose [extracellular] => L-sorbose [cytoplasm]
   Genes: HXT6 [YDR343C]

9441. L-sorbose transport
   L-sorbose [cytoplasm] => L-sorbose [extracellular]
   Genes: HXT6 [YDR343C]

9442. L-sorbose transport
   L-sorbose [extracellular] => L-sorbose [cytoplasm]
   Genes: HXT3 [YDR345C]

9443. L-sorbose transport
   L-sorbose [cytoplasm] => L-sorbose [extracellular]
   Genes: HXT3 [YDR345C]

9444. L-sorbose transport
   L-sorbose [extracellular] => L-sorbose [cytoplasm]
   Genes: HXT13 [YEL069C]

9445. L-sorbose transport
   L-sorbose [cytoplasm] => L-sorbose [extracellular]
   Genes: HXT13 [YEL069C]

9446. L-sorbose transport
   L-sorbose [extracellular] => L-sorbose [cytoplasm]
   Genes: HXT10 [YFL011W]

9447. L-sorbose transport
   L-sorbose [cytoplasm] => L-sorbose [extracellular]
   Genes: HXT10 [YFL011W]

9448. L-sorbose transport
   L-sorbose [extracellular] => L-sorbose [cytoplasm]
   Genes: HXT4 [YHR092C]

9449. L-sorbose transport
   L-sorbose [cytoplasm] => L-sorbose [extracellular]
   Genes: HXT4 [YHR092C]

9450. L-sorbose transport
   L-sorbose [extracellular] => L-sorbose [cytoplasm]
   Genes: HXT1 [YHR094C]

9451. L-sorbose transport
   L-sorbose [cytoplasm] => L-sorbose [extracellular]
   Genes: HXT1 [YHR094C]

9452. L-sorbose transport
   L-sorbose [extracellular] => L-sorbose [cytoplasm]
   Genes: HXT5 [YHR096C]

9453. L-sorbose transport
   L-sorbose [cytoplasm] => L-sorbose [extracellular]
   Genes: HXT5 [YHR096C]

9454. S-adenosyl-L-homocysteine transport
   S-adenosyl-L-homocysteine [cytoplasm] <=> S-adenosyl-L-homocysteine [mitochondrion]

9455. trehalose transporter
   H+ [cytoplasm] + trehalose [cytoplasm] => H+ [extracellular] + trehalose [extracellular]
   Genes: MAL11 [YGR289C]

9456. trehalose transporter
   H+ [extracellular] + trehalose [extracellular] => H+ [cytoplasm] + trehalose [cytoplasm]
   Genes: MAL11 [YGR289C]

9457. trehalose vacuolar transport
   trehalose [cytoplasm] <=> trehalose [vacuole]

9458. xylitol transport
   xylitol [extracellular] => xylitol [cytoplasm]
   Genes: HXT15 [YDL245C]

9459. xylitol transport
   xylitol [cytoplasm] => xylitol [extracellular]
   Genes: HXT15 [YDL245C]

9460. xylitol transport
   xylitol [extracellular] => xylitol [cytoplasm]
   Genes: FPS1 [YLL043W]

9461. xylitol transport
   xylitol [cytoplasm] => xylitol [extracellular]
   Genes: FPS1 [YLL043W]

9462. butyrate (n-C4:0) transport
   butyrate [extracellular] => butyrate [cytoplasm]
   Genes: AQR1 [YNL065W]

9463. butyrate (n-C4:0) transport
   butyrate [cytoplasm] => butyrate [extracellular]
   Genes: AQR1 [YNL065W]

9464. butyrate (n-C4:0) transport, cytoplasm-peroxisome
   butyrate [cytoplasm] <=> butyrate [peroxisome]

9465. hexanoate (n-C6:0) transport
   hexanoate [extracellular] => hexanoate [cytoplasm]
   Genes: AQR1 [YNL065W]

9466. hexanoate (n-C6:0) transport
   hexanoate [cytoplasm] => hexanoate [extracellular]
   Genes: AQR1 [YNL065W]

9467. hexanoate (n-C6:0) transport, cytoplasm-peroxisome
   hexanoate [cytoplasm] <=> hexanoate [peroxisome]

9468. CTP transport, cytoplasm-ER membrane
   CTP [cytoplasm] <=> CTP [endoplasmic reticulum membrane]

9469. S-adenosyl-L-homocysteine transport, cytoplasm-ER membrane
   S-adenosyl-L-homocysteine [cytoplasm] <=> S-adenosyl-L-homocysteine [endoplasmic reticulum membrane]

9470. phosphatidyl-L-serine (1-16:0, 2-16:1) transport, ER membrane-mitochondrial membrane
   phosphatidyl-L-serine (1-16:0, 2-16:1) [endoplasmic reticulum membrane] <=> phosphatidyl-L-serine (1-16:0, 2-16:1) [mitochondrial membrane]

9471. phosphatidyl-L-serine (1-16:1, 2-16:1) transport, ER membrane-mitochondrial membrane
   phosphatidyl-L-serine (1-16:1, 2-16:1) [endoplasmic reticulum membrane] <=> phosphatidyl-L-serine (1-16:1, 2-16:1) [mitochondrial membrane]

9472. phosphatidyl-L-serine (1-18:0, 2-16:1) transport, ER membrane-mitochondrial membrane
   phosphatidyl-L-serine (1-18:0, 2-16:1) [endoplasmic reticulum membrane] <=> phosphatidyl-L-serine (1-18:0, 2-16:1) [mitochondrial membrane]

9473. phosphatidyl-L-serine (1-18:1, 2-16:1) transport, ER membrane-mitochondrial membrane
   phosphatidyl-L-serine (1-18:1, 2-16:1) [endoplasmic reticulum membrane] <=> phosphatidyl-L-serine (1-18:1, 2-16:1) [mitochondrial membrane]

9474. phosphatidyl-L-serine (1-16:0, 2-18:1) transport, ER membrane-mitochondrial membrane
   phosphatidyl-L-serine (1-16:0, 2-18:1) [endoplasmic reticulum membrane] <=> phosphatidyl-L-serine (1-16:0, 2-18:1) [mitochondrial membrane]

9475. phosphatidyl-L-serine (1-16:1, 2-18:1) transport, ER membrane-mitochondrial membrane
   phosphatidyl-L-serine (1-16:1, 2-18:1) [endoplasmic reticulum membrane] <=> phosphatidyl-L-serine (1-16:1, 2-18:1) [mitochondrial membrane]

9476. phosphatidyl-L-serine (1-18:0, 2-18:1) transport, ER membrane-mitochondrial membrane
   phosphatidyl-L-serine (1-18:0, 2-18:1) [endoplasmic reticulum membrane] <=> phosphatidyl-L-serine (1-18:0, 2-18:1) [mitochondrial membrane]

9477. phosphatidyl-L-serine (1-18:1, 2-18:1) transport, ER membrane-mitochondrial membrane
   phosphatidyl-L-serine (1-18:1, 2-18:1) [endoplasmic reticulum membrane] <=> phosphatidyl-L-serine (1-18:1, 2-18:1) [mitochondrial membrane]

9478. phosphatidyl-L-serine (1-16:0, 2-16:1) transport, ER membrane-Golgi membrane
   phosphatidyl-L-serine (1-16:0, 2-16:1) [endoplasmic reticulum membrane] => phosphatidyl-L-serine (1-16:0, 2-16:1) [Golgi membrane]
   Genes: NEO1 [YIL048W]

9479. phosphatidyl-L-serine (1-16:0, 2-16:1) transport, ER membrane-Golgi membrane
   phosphatidyl-L-serine (1-16:0, 2-16:1) [Golgi membrane] => phosphatidyl-L-serine (1-16:0, 2-16:1) [endoplasmic reticulum membrane]
   Genes: NEO1 [YIL048W]

9480. phosphatidyl-L-serine (1-16:0, 2-16:1) transport, ER membrane-Golgi membrane
   phosphatidyl-L-serine (1-16:0, 2-16:1) [endoplasmic reticulum membrane] => phosphatidyl-L-serine (1-16:0, 2-16:1) [Golgi membrane]
   Genes: DNF3 [YMR162C]

9481. phosphatidyl-L-serine (1-16:0, 2-16:1) transport, ER membrane-Golgi membrane
   phosphatidyl-L-serine (1-16:0, 2-16:1) [Golgi membrane] => phosphatidyl-L-serine (1-16:0, 2-16:1) [endoplasmic reticulum membrane]
   Genes: DNF3 [YMR162C]

9482. phosphatidyl-L-serine (1-16:0, 2-16:1) transport, ER membrane-vacuolar membrane
   phosphatidyl-L-serine (1-16:0, 2-16:1) [endoplasmic reticulum membrane] <=> phosphatidyl-L-serine (1-16:0, 2-16:1) [vacuolar membrane]

9483. phosphatidyl-L-serine (1-16:0, 2-16:1) transport, ER membrane-cell envelope
   phosphatidyl-L-serine (1-16:0, 2-16:1) [endoplasmic reticulum membrane] => phosphatidyl-L-serine (1-16:0, 2-16:1) [cell envelope]
   Genes: NEO1 [YIL048W]

9484. phosphatidyl-L-serine (1-16:0, 2-16:1) transport, ER membrane-cell envelope
   phosphatidyl-L-serine (1-16:0, 2-16:1) [cell envelope] => phosphatidyl-L-serine (1-16:0, 2-16:1) [endoplasmic reticulum membrane]
   Genes: NEO1 [YIL048W]

9485. phosphatidyl-L-serine (1-16:0, 2-16:1) [endoplasmic reticulum membrane] SLIME rxn
   phosphatidyl-L-serine (1-16:0, 2-16:1) [endoplasmic reticulum membrane] => 0.256429 C16:0 chain [cytoplasm] + 0.254413 C16:1 chain [cytoplasm] + 0.733964 phosphatidyl-L-serine backbone [endoplasmic reticulum membrane]

9486. phosphatidyl-L-serine transport, ER membrane-cytoplasm
   phosphatidyl-L-serine backbone [endoplasmic reticulum membrane] <=> phosphatidyl-L-serine backbone [cytoplasm]

9487. phosphatidyl-L-serine (1-16:1, 2-16:1) transport, ER membrane-Golgi membrane
   phosphatidyl-L-serine (1-16:1, 2-16:1) [endoplasmic reticulum membrane] => phosphatidyl-L-serine (1-16:1, 2-16:1) [Golgi membrane]
   Genes: NEO1 [YIL048W]

9488. phosphatidyl-L-serine (1-16:1, 2-16:1) transport, ER membrane-Golgi membrane
   phosphatidyl-L-serine (1-16:1, 2-16:1) [Golgi membrane] => phosphatidyl-L-serine (1-16:1, 2-16:1) [endoplasmic reticulum membrane]
   Genes: NEO1 [YIL048W]

9489. phosphatidyl-L-serine (1-16:1, 2-16:1) transport, ER membrane-Golgi membrane
   phosphatidyl-L-serine (1-16:1, 2-16:1) [endoplasmic reticulum membrane] => phosphatidyl-L-serine (1-16:1, 2-16:1) [Golgi membrane]
   Genes: DNF3 [YMR162C]

9490. phosphatidyl-L-serine (1-16:1, 2-16:1) transport, ER membrane-Golgi membrane
   phosphatidyl-L-serine (1-16:1, 2-16:1) [Golgi membrane] => phosphatidyl-L-serine (1-16:1, 2-16:1) [endoplasmic reticulum membrane]
   Genes: DNF3 [YMR162C]

9491. phosphatidyl-L-serine (1-16:1, 2-16:1) transport, ER membrane-vacuolar membrane
   phosphatidyl-L-serine (1-16:1, 2-16:1) [endoplasmic reticulum membrane] <=> phosphatidyl-L-serine (1-16:1, 2-16:1) [vacuolar membrane]

9492. phosphatidyl-L-serine (1-16:1, 2-16:1) transport, ER membrane-cell envelope
   phosphatidyl-L-serine (1-16:1, 2-16:1) [endoplasmic reticulum membrane] => phosphatidyl-L-serine (1-16:1, 2-16:1) [cell envelope]
   Genes: NEO1 [YIL048W]

9493. phosphatidyl-L-serine (1-16:1, 2-16:1) transport, ER membrane-cell envelope
   phosphatidyl-L-serine (1-16:1, 2-16:1) [cell envelope] => phosphatidyl-L-serine (1-16:1, 2-16:1) [endoplasmic reticulum membrane]
   Genes: NEO1 [YIL048W]

9494. phosphatidyl-L-serine (1-16:1, 2-16:1) [endoplasmic reticulum membrane] SLIME rxn
   phosphatidyl-L-serine (1-16:1, 2-16:1) [endoplasmic reticulum membrane] => 0.508826 C16:1 chain [cytoplasm] + 0.731948 phosphatidyl-L-serine backbone [endoplasmic reticulum membrane]

9495. phosphatidyl-L-serine (1-18:0, 2-16:1) transport, ER membrane-Golgi membrane
   phosphatidyl-L-serine (1-18:0, 2-16:1) [endoplasmic reticulum membrane] => phosphatidyl-L-serine (1-18:0, 2-16:1) [Golgi membrane]
   Genes: NEO1 [YIL048W]

9496. phosphatidyl-L-serine (1-18:0, 2-16:1) transport, ER membrane-Golgi membrane
   phosphatidyl-L-serine (1-18:0, 2-16:1) [Golgi membrane] => phosphatidyl-L-serine (1-18:0, 2-16:1) [endoplasmic reticulum membrane]
   Genes: NEO1 [YIL048W]

9497. phosphatidyl-L-serine (1-18:0, 2-16:1) transport, ER membrane-Golgi membrane
   phosphatidyl-L-serine (1-18:0, 2-16:1) [endoplasmic reticulum membrane] => phosphatidyl-L-serine (1-18:0, 2-16:1) [Golgi membrane]
   Genes: DNF3 [YMR162C]

9498. phosphatidyl-L-serine (1-18:0, 2-16:1) transport, ER membrane-Golgi membrane
   phosphatidyl-L-serine (1-18:0, 2-16:1) [Golgi membrane] => phosphatidyl-L-serine (1-18:0, 2-16:1) [endoplasmic reticulum membrane]
   Genes: DNF3 [YMR162C]

9499. phosphatidyl-L-serine (1-18:0, 2-16:1) transport, ER membrane-vacuolar membrane
   phosphatidyl-L-serine (1-18:0, 2-16:1) [endoplasmic reticulum membrane] <=> phosphatidyl-L-serine (1-18:0, 2-16:1) [vacuolar membrane]

9500. phosphatidyl-L-serine (1-18:0, 2-16:1) transport, ER membrane-cell envelope
   phosphatidyl-L-serine (1-18:0, 2-16:1) [endoplasmic reticulum membrane] => phosphatidyl-L-serine (1-18:0, 2-16:1) [cell envelope]
   Genes: NEO1 [YIL048W]

9501. phosphatidyl-L-serine (1-18:0, 2-16:1) transport, ER membrane-cell envelope
   phosphatidyl-L-serine (1-18:0, 2-16:1) [cell envelope] => phosphatidyl-L-serine (1-18:0, 2-16:1) [endoplasmic reticulum membrane]
   Genes: NEO1 [YIL048W]

9502. phosphatidyl-L-serine (1-18:0, 2-16:1) [endoplasmic reticulum membrane] SLIME rxn
   phosphatidyl-L-serine (1-18:0, 2-16:1) [endoplasmic reticulum membrane] => 0.284483 C18:0 chain [cytoplasm] + 0.254413 C16:1 chain [cytoplasm] + 0.762018 phosphatidyl-L-serine backbone [endoplasmic reticulum membrane]

9503. phosphatidyl-L-serine (1-18:1, 2-16:1) transport, ER membrane-Golgi membrane
   phosphatidyl-L-serine (1-18:1, 2-16:1) [endoplasmic reticulum membrane] => phosphatidyl-L-serine (1-18:1, 2-16:1) [Golgi membrane]
   Genes: NEO1 [YIL048W]

9504. phosphatidyl-L-serine (1-18:1, 2-16:1) transport, ER membrane-Golgi membrane
   phosphatidyl-L-serine (1-18:1, 2-16:1) [Golgi membrane] => phosphatidyl-L-serine (1-18:1, 2-16:1) [endoplasmic reticulum membrane]
   Genes: NEO1 [YIL048W]

9505. phosphatidyl-L-serine (1-18:1, 2-16:1) transport, ER membrane-Golgi membrane
   phosphatidyl-L-serine (1-18:1, 2-16:1) [endoplasmic reticulum membrane] => phosphatidyl-L-serine (1-18:1, 2-16:1) [Golgi membrane]
   Genes: DNF3 [YMR162C]

9506. phosphatidyl-L-serine (1-18:1, 2-16:1) transport, ER membrane-Golgi membrane
   phosphatidyl-L-serine (1-18:1, 2-16:1) [Golgi membrane] => phosphatidyl-L-serine (1-18:1, 2-16:1) [endoplasmic reticulum membrane]
   Genes: DNF3 [YMR162C]

9507. phosphatidyl-L-serine (1-18:1, 2-16:1) transport, ER membrane-vacuolar membrane
   phosphatidyl-L-serine (1-18:1, 2-16:1) [endoplasmic reticulum membrane] <=> phosphatidyl-L-serine (1-18:1, 2-16:1) [vacuolar membrane]

9508. phosphatidyl-L-serine (1-18:1, 2-16:1) transport, ER membrane-cell envelope
   phosphatidyl-L-serine (1-18:1, 2-16:1) [endoplasmic reticulum membrane] => phosphatidyl-L-serine (1-18:1, 2-16:1) [cell envelope]
   Genes: NEO1 [YIL048W]

9509. phosphatidyl-L-serine (1-18:1, 2-16:1) transport, ER membrane-cell envelope
   phosphatidyl-L-serine (1-18:1, 2-16:1) [cell envelope] => phosphatidyl-L-serine (1-18:1, 2-16:1) [endoplasmic reticulum membrane]
   Genes: NEO1 [YIL048W]

9510. phosphatidyl-L-serine (1-18:1, 2-16:1) [endoplasmic reticulum membrane] SLIME rxn
   phosphatidyl-L-serine (1-18:1, 2-16:1) [endoplasmic reticulum membrane] => 0.254413 C16:1 chain [cytoplasm] + 0.282467 C18:1 chain [cytoplasm] + 0.760002 phosphatidyl-L-serine backbone [endoplasmic reticulum membrane]

9511. phosphatidyl-L-serine (1-16:0, 2-18:1) transport, ER membrane-Golgi membrane
   phosphatidyl-L-serine (1-16:0, 2-18:1) [endoplasmic reticulum membrane] => phosphatidyl-L-serine (1-16:0, 2-18:1) [Golgi membrane]
   Genes: NEO1 [YIL048W]

9512. phosphatidyl-L-serine (1-16:0, 2-18:1) transport, ER membrane-Golgi membrane
   phosphatidyl-L-serine (1-16:0, 2-18:1) [Golgi membrane] => phosphatidyl-L-serine (1-16:0, 2-18:1) [endoplasmic reticulum membrane]
   Genes: NEO1 [YIL048W]

9513. phosphatidyl-L-serine (1-16:0, 2-18:1) transport, ER membrane-Golgi membrane
   phosphatidyl-L-serine (1-16:0, 2-18:1) [endoplasmic reticulum membrane] => phosphatidyl-L-serine (1-16:0, 2-18:1) [Golgi membrane]
   Genes: DNF3 [YMR162C]

9514. phosphatidyl-L-serine (1-16:0, 2-18:1) transport, ER membrane-Golgi membrane
   phosphatidyl-L-serine (1-16:0, 2-18:1) [Golgi membrane] => phosphatidyl-L-serine (1-16:0, 2-18:1) [endoplasmic reticulum membrane]
   Genes: DNF3 [YMR162C]

9515. phosphatidyl-L-serine (1-16:0, 2-18:1) transport, ER membrane-vacuolar membrane
   phosphatidyl-L-serine (1-16:0, 2-18:1) [endoplasmic reticulum membrane] <=> phosphatidyl-L-serine (1-16:0, 2-18:1) [vacuolar membrane]

9516. phosphatidyl-L-serine (1-16:0, 2-18:1) transport, ER membrane-cell envelope
   phosphatidyl-L-serine (1-16:0, 2-18:1) [endoplasmic reticulum membrane] => phosphatidyl-L-serine (1-16:0, 2-18:1) [cell envelope]
   Genes: NEO1 [YIL048W]

9517. phosphatidyl-L-serine (1-16:0, 2-18:1) transport, ER membrane-cell envelope
   phosphatidyl-L-serine (1-16:0, 2-18:1) [cell envelope] => phosphatidyl-L-serine (1-16:0, 2-18:1) [endoplasmic reticulum membrane]
   Genes: NEO1 [YIL048W]

Subsystem: Transport